A KEGG organism pathway
Organism: Paenibacillus sp. FSL R5-0345 (Prokaryotes > Bacteria > Bacilli > Paenibacillus)
The steps and any description are KEGG's general ones. This genome's genes are matched to them by orthology.

Reaction sequence 1
Step 1: L-Aspartate => 4-Phospho-L-aspartate. ATP + L-Aspartate <=> ADP + 4-Phospho-L-aspartate (R00480, EC 2.7.2.4). Catalysed by aspartate kinase: R50345_21635, R50345_18555.
Step 2: 4-Phospho-L-aspartate => L-Aspartate 4-semialdehyde. L-Aspartate 4-semialdehyde + Orthophosphate + NADP+ <=> 4-Phospho-L-aspartate + NADPH + H+ (R02291, EC 1.2.1.11). Catalysed by aspartate-semialdehyde dehydrogenase: R50345_12915.
Step 3: L-Aspartate 4-semialdehyde <=> L-Homoserine. L-Homoserine + NAD+ <=> L-Aspartate 4-semialdehyde + NADH + H+ (R01773, EC 1.1.1.3). Catalysed by homoserine dehydrogenase: R50345_24170. Alternatively: L-Homoserine + NADP+ <=> L-Aspartate 4-semialdehyde + NADPH + H+ (R01775, EC 1.1.1.3). Catalysed by homoserine dehydrogenase: R50345_24170.
Step 4: L-Homoserine => O-Phospho-L-homoserine. ATP + L-Homoserine <=> ADP + O-Phospho-L-homoserine (R01771, EC 2.7.1.39). Catalysed by homoserine kinase: R50345_24165.
Step 5: O-Phospho-L-homoserine => L-Threonine. O-Phospho-L-homoserine + H2O <=> L-Threonine + Orthophosphate (R01466, EC 4.2.3.1). Catalysed by threonine synthase: R50345_04135.

Reaction sequence 2
Step 1: 3-Phospho-D-glycerate <=> 3-Phosphonooxypyruvate. 3-Phospho-D-glycerate + NAD+ <=> 3-Phosphonooxypyruvate + NADH + H+ (R01513, EC 1.1.1.95). Catalysed by D-3-phosphoglycerate dehydrogenase / 2-oxoglutarate reductase: R50345_20930.
Step 2: 3-Phosphonooxypyruvate <=> O-Phospho-L-serine. O-Phospho-L-serine + 2-Oxoglutarate <=> 3-Phosphonooxypyruvate + L-Glutamate (R04173, EC 2.6.1.52). Catalysed by phosphoserine aminotransferase: R50345_08655.
Step 3: O-Phospho-L-serine => L-Serine. O-Phospho-L-serine + H2O <=> L-Serine + Orthophosphate (R00582, EC 3.1.3.3). Catalysed by phosphoserine phosphatase: R50345_17030.

Reaction sequence 3
Step 1: Glycine + Lipoylprotein <=> [Protein]-S8-aminomethyldihydrolipoyllysine + CO2 (R03425, EC 1.4.4.2). Catalysed by glycine cleavage system P protein (glycine dehydrogenase) subunit 1: R50345_28305; glycine cleavage system P protein (glycine dehydrogenase) subunit 2: R50345_28310.
Step 2: [Protein]-S8-aminomethyldihydrolipoyllysine + Tetrahydrofolate <=> Dihydrolipoylprotein + 5,10-Methylenetetrahydrofolate + Ammonia (R04125, EC 2.1.2.10). Catalysed by glycine cleavage system T protein (aminomethyltransferase): R50345_28300.
Step 3: Dihydrolipoylprotein => Lipoylprotein. Dihydrolipoylprotein + NAD+ <=> Lipoylprotein + NADH + H+ (R03815, EC 1.8.1.4). Catalysed by dihydrolipoyl dehydrogenase: R50345_16920, R50345_21385, R50345_03610.
Step 4: From the substrate of step 2: Glycine + Tetrahydrofolate => Ammonia + 5,10-Methylenetetrahydrofolate. Glycine + Tetrahydrofolate + NAD+ <=> 5,10-Methylenetetrahydrofolate + Ammonia + CO2 + NADH + H+ (R01221, EC 1.4.1.27). Catalysed by glycine cleavage system P protein (glycine dehydrogenase) subunit 1: R50345_28305; glycine cleavage system P protein (glycine dehydrogenase) subunit 2: R50345_28310; dihydrolipoyl dehydrogenase: R50345_16920, R50345_21385, R50345_03610; glycine cleavage system T protein (aminomethyltransferase): R50345_28300; glycine cleavage system H protein: R50345_28295.

Reaction sequence 4 (genes listed for only part of it)
Step 1: Betaine => N,N-Dimethylglycine. Reaction R13016. No gene is listed for this step.
Step 2: N,N-Dimethylglycine => Sarcosine. Reaction R01564 or R01565 or R13028. No gene is listed for this step.
Step 3: Sarcosine => Glycine. Sarcosine + H2O + Oxygen <=> Glycine + Formaldehyde + Hydrogen peroxide (R00610, EC 1.5.3.1). Catalysed by sarcosine oxidase: R50345_15395.
Step 4: Glycine <=> L-Serine. 5,10-Methylenetetrahydrofolate + Glycine + H2O <=> Tetrahydrofolate + L-Serine (R00945, EC 2.1.2.1). Catalysed by glycine hydroxymethyltransferase: R50345_28825.
Step 5: L-Serine => Pyruvate. L-Serine <=> Pyruvate + Ammonia (R00220, EC 4.3.1.17, 4.3.1.19). Catalysed by L-serine dehydratase: R50345_02210, R50345_02215; threonine dehydratase: R50345_03270.

Further reactions
- Glycine <=> Glyoxylate. Glycine + 2-Oxoglutarate <=> Glyoxylate + L-Glutamate (R00372, EC 2.6.1.44). Catalysed by alanine-glyoxylate transaminase / (R)-3-amino-2-methylpropionate-pyruvate transaminase: R50345_02405.
- L-Threonine => 2-Oxobutanoate. L-Threonine <=> 2-Oxobutanoate + Ammonia (R00996, EC 4.3.1.19). Catalysed by threonine dehydratase: R50345_03270.
- L-Serine => Phosphatidylserine. CDP-diacylglycerol + L-Serine <=> CMP + Phosphatidylserine (R01800, EC 2.7.8.8). Catalysed by CDP-diacylglycerol---serine O-phosphatidyltransferase: R50345_09335, R50345_28045.
- L-Serine => L-Tryptophan. L-Serine + Indoleglycerol phosphate <=> L-Tryptophan + D-Glyceraldehyde 3-phosphate + H2O (R02722, EC 4.2.1.20). Catalysed by tryptophan synthase alpha chain: R50345_20710; tryptophan synthase beta chain: R50345_20715.
- D-Glycerate => 2-Phospho-D-glycerate. D-Glycerate + ATP <=> 2-Phospho-D-glycerate + ADP (R08572, EC 2.7.1.165). Catalysed by glycerate 2-kinase: R50345_29700.
- 2-Phospho-D-glycerate <=> 3-Phospho-D-glycerate (R01518, EC 5.4.2.11, 5.4.2.12). Catalysed by 2,3-bisphosphoglycerate-dependent phosphoglycerate mutase: gpmA (R50345_25480), R50345_11665, R50345_05465; 2,3-bisphosphoglycerate-independent phosphoglycerate mutase: R50345_00970; 2,3-bisphosphoglycerate-dependent phosphoglycerate mutase: R50345_05255, R50345_10940.

This pathway is Glycine, serine and threonine metabolism - Paenibacillus sp. FSL R5-0345.
KEGG pathway paef00260
Class: Metabolism > Amino acid metabolism

Modules complete in this genome
- Serine biosynthesis, glycerate-3P => serine (M00020)
- Threonine biosynthesis, aspartate => homoserine => threonine (M00018)
- Glycine cleavage system (M00621)
